A KEGG organism pathway
Organism: Staphylococcus pseudintermedius ED99 (Prokaryotes > Bacteria > Bacilli > Staphylococcus)
Derived from the reference map by orthology, which does not show that the pathway is active here.

Reaction sequence 1
Step 1: Pyruvate => (S)-2-Acetolactate. (S)-2-Acetolactate + CO2 <=> 2 Pyruvate (R00226, EC 2.2.1.6). Catalysed by acetolactate synthase I/II/III large subunit: ilvB (SPSE_0775); acetolactate synthase I/III small subunit: ilvN (SPSE_0774).
Step 2: (S)-2-Acetolactate <=> 3-Hydroxy-3-methyl-2-oxobutanoic acid (R05071, EC 1.1.1.86). Catalysed by ketol-acid reductoisomerase: ilvC (SPSE_0773).
Step 3: 3-Hydroxy-3-methyl-2-oxobutanoic acid => (R)-2,3-Dihydroxy-3-methylbutanoate. (R)-2,3-Dihydroxy-3-methylbutanoate + NADP+ <=> 3-Hydroxy-3-methyl-2-oxobutanoic acid + NADPH + H+ (R04440, EC 1.1.1.86). Catalysed by ketol-acid reductoisomerase: ilvC.
Alternative to steps 2-3: (S)-2-Acetolactate => (R)-2,3-Dihydroxy-3-methylbutanoate. (R)-2,3-Dihydroxy-3-methylbutanoate + NADP+ <=> (S)-2-Acetolactate + NADPH + H+ (R04439, EC 1.1.1.86). Catalysed by ketol-acid reductoisomerase: ilvC.
Step 4: (R)-2,3-Dihydroxy-3-methylbutanoate => 3-Methyl-2-oxobutanoic acid. (R)-2,3-Dihydroxy-3-methylbutanoate <=> 3-Methyl-2-oxobutanoic acid + H2O (R04441, EC 4.2.1.9). Catalysed by dihydroxy-acid dehydratase: ilvD (SPSE_0776).
Step 5: 3-Methyl-2-oxobutanoic acid <=> L-Valine. L-Valine + 2-Oxoglutarate <=> 3-Methyl-2-oxobutanoic acid + L-Glutamate (R01214, EC 2.6.1.42). Catalysed by branched-chain amino acid aminotransferase: ilvE (SPSE_2229).
Step 6: New starting compound: 2-Oxobutanoate => (S)-2-Aceto-2-hydroxybutanoate. Pyruvate + 2-Oxobutanoate <=> (S)-2-Aceto-2-hydroxybutanoate + CO2 (R08648, EC 2.2.1.6). Catalysed by acetolactate synthase I/II/III large subunit: ilvB; acetolactate synthase I/III small subunit: ilvN.
Step 7: (S)-2-Aceto-2-hydroxybutanoate <=> (R)-3-Hydroxy-3-methyl-2-oxopentanoate (R05069, EC 1.1.1.86). Catalysed by ketol-acid reductoisomerase: ilvC.
Step 8: (R)-3-Hydroxy-3-methyl-2-oxopentanoate => (R)-2,3-Dihydroxy-3-methylpentanoate. (R)-2,3-Dihydroxy-3-methylpentanoate + NADP+ <=> (R)-3-Hydroxy-3-methyl-2-oxopentanoate + NADPH + H+ (R05068, EC 1.1.1.86). Catalysed by ketol-acid reductoisomerase: ilvC.
Step 9: (R)-2,3-Dihydroxy-3-methylpentanoate => (S)-3-Methyl-2-oxopentanoic acid. (R)-2,3-Dihydroxy-3-methylpentanoate <=> (S)-3-Methyl-2-oxopentanoic acid + H2O (R05070, EC 4.2.1.9). Catalysed by dihydroxy-acid dehydratase: ilvD.
Step 10: (S)-3-Methyl-2-oxopentanoic acid <=> L-Isoleucine. L-Isoleucine + 2-Oxoglutarate <=> (S)-3-Methyl-2-oxopentanoic acid + L-Glutamate (R02199, EC 2.6.1.42). Catalysed by branched-chain amino acid aminotransferase: ilvE.

Reaction sequence 2
Step 1: Oxaloacetate + Acetyl-CoA => Citrate. Citrate + CoA <=> Acetyl-CoA + H2O + Oxaloacetate (R00351, EC 2.3.3.1, 2.3.3.5). Catalysed by citrate synthase: gltA (SPSE_1105).
Step 2: Citrate => Isocitrate. Citrate <=> cis-Aconitate + H2O (R01325, EC 4.2.1.3). Catalysed by aconitate hydratase: acnA (SPSE_1422). Then: Isocitrate <=> cis-Aconitate + H2O (R01900, EC 4.2.1.3). Catalysed by aconitate hydratase: acnA. Alternatively: Citrate <=> Isocitrate (R01324, EC 4.2.1.3). Catalysed by aconitate hydratase: acnA.
Step 3: Isocitrate => 2-Oxoglutarate. Isocitrate + NADP+ <=> Oxalosuccinate + NADPH + H+ (R01899, EC 1.1.1.42). Catalysed by isocitrate dehydrogenase: icd (SPSE_1106). Then: Oxalosuccinate <=> 2-Oxoglutarate + CO2 (R00268, EC 1.1.1.42). Catalysed by isocitrate dehydrogenase: icd. Alternatively: Isocitrate + NADP+ <=> 2-Oxoglutarate + CO2 + NADPH + H+ (R00267, EC 1.1.1.42). Catalysed by isocitrate dehydrogenase: icd.

Reaction sequence 3
Step 1: 3-Methyl-2-oxobutanoic acid + Acetyl-CoA => alpha-Isopropylmalate. alpha-Isopropylmalate + CoA <=> Acetyl-CoA + 3-Methyl-2-oxobutanoic acid + H2O (R01213, EC 2.3.3.13). Catalysed by 2-isopropylmalate synthase: leuA (SPSE_0772).
Step 2: alpha-Isopropylmalate => (2R,3S)-3-Isopropylmalate. alpha-Isopropylmalate <=> 2-Isopropylmaleate + H2O (R03968, EC 4.2.1.33). Catalysed by 3-isopropylmalate/(R)-2-methylmalate dehydratase large subunit: leuC (SPSE_0770); 3-isopropylmalate/(R)-2-methylmalate dehydratase small subunit: leuD (SPSE_0769). Then: (2R,3S)-3-Isopropylmalate <=> 2-Isopropylmaleate + H2O (R04001, EC 4.2.1.33). Catalysed by 3-isopropylmalate/(R)-2-methylmalate dehydratase large subunit: leuC; 3-isopropylmalate/(R)-2-methylmalate dehydratase small subunit: leuD.
Step 3: (2R,3S)-3-Isopropylmalate => 4-Methyl-2-oxopentanoate. (2R,3S)-3-Isopropylmalate + NAD+ <=> (2S)-2-Isopropyl-3-oxosuccinate + NADH + H+ (R04426, EC 1.1.1.85). Catalysed by 3-isopropylmalate dehydrogenase: leuB (SPSE_0771). Then: 4-Methyl-2-oxopentanoate + CO2 <=> (2S)-2-Isopropyl-3-oxosuccinate (R01652). Non-enzymatic.

Reaction sequence 4 (genes listed for only part of it)
Step 1: Pyruvate => (R)-2-Methylmalate. Reaction R07399. No gene is listed for this step.
Step 2: (R)-2-Methylmalate => 2-Methylmaleate. (R)-2-Methylmalate <=> 2-Methylmaleate + H2O (R03896, EC 4.2.1.35). Catalysed by 3-isopropylmalate/(R)-2-methylmalate dehydratase large subunit: leuC; 3-isopropylmalate/(R)-2-methylmalate dehydratase small subunit: leuD.
Step 3: 2-Methylmaleate => D-erythro-3-Methylmalate. 2-Methylmaleate + H2O <=> D-erythro-3-Methylmalate (R03898, EC 4.2.1.35). Catalysed by 3-isopropylmalate/(R)-2-methylmalate dehydratase large subunit: leuC; 3-isopropylmalate/(R)-2-methylmalate dehydratase small subunit: leuD.
Step 4: D-erythro-3-Methylmalate => 2-Oxobutanoate. 2-Oxobutanoate + CO2 + NADH + H+ <=> D-erythro-3-Methylmalate + NAD+ (R00994, EC 1.1.1.85). Catalysed by 3-isopropylmalate dehydrogenase: leuB.

Further reactions
L-Aspartate => 4-Phospho-L-aspartate. ATP + L-Aspartate <=> ADP + 4-Phospho-L-aspartate (R00480, EC 2.7.2.4). Catalysed by aspartate kinase: SPSE_1444.
4-Phospho-L-aspartate => L-Aspartate 4-semialdehyde. L-Aspartate 4-semialdehyde + Orthophosphate + NADP+ <=> 4-Phospho-L-aspartate + NADPH + H+ (R02291, EC 1.2.1.11). Catalysed by aspartate-semialdehyde dehydrogenase: asd (SPSE_1395).
2-Oxoglutarate => Succinyl-CoA. 2 Reduced ferredoxin + Succinyl-CoA + CO2 + 2 H+ <=> 2 Oxidized ferredoxin + 2-Oxoglutarate + CoA (R01197, EC 1.2.7.11, 1.2.7.3). Catalysed by 2-oxoglutarate/2-oxoacid ferredoxin oxidoreductase subunit alpha: SPSE_1485; 2-oxoglutarate/2-oxoacid ferredoxin oxidoreductase subunit beta: SPSE_1484.
2-Oxoglutarate => Succinyl-CoA. 2-Oxoglutarate + CoA + NAD+ <=> Succinyl-CoA + CO2 + NADH + H+ (R08549, EC 1.2.1.105). Catalysed by 2-oxoglutarate dehydrogenase E1 component: sucA (SPSE_1372); dihydrolipoyl dehydrogenase: SPSE_1282, pdhD (SPSE_1695); 2-oxoglutarate dehydrogenase E2 component (dihydrolipoamide succinyltransferase): sucB (SPSE_1373).
2-Oxoadipate => Glutaryl-CoA. 2-Oxoadipate + CoA + NAD+ <=> Glutaryl-CoA + CO2 + NADH + H+ (R01933, EC 1.2.1.-). Catalysed by dihydrolipoyl dehydrogenase: SPSE_1282, pdhD; 2-oxoglutarate dehydrogenase E2 component (dihydrolipoamide succinyltransferase): sucB.
Pyruvate => Acetyl-CoA. Pyruvate + CoA + NAD+ <=> Acetyl-CoA + CO2 + NADH + H+ (R00209, EC 1.2.1.104). Catalysed by pyruvate dehydrogenase E1 component subunit alpha: pdhA (SPSE_1698); pyruvate dehydrogenase E1 component subunit beta: pdhB (SPSE_1697); dihydrolipoyl dehydrogenase: SPSE_1282, pdhD; pyruvate dehydrogenase E2 component (dihydrolipoyllysine-residue acetyltransferase): pdhC (SPSE_1696).
Pyruvate => Acetyl-CoA. 2 Reduced ferredoxin + Acetyl-CoA + CO2 + 2 H+ <=> 2 Oxidized ferredoxin + Pyruvate + CoA (R01196, EC 1.2.7.11). Catalysed by 2-oxoglutarate/2-oxoacid ferredoxin oxidoreductase subunit alpha: SPSE_1485; 2-oxoglutarate/2-oxoacid ferredoxin oxidoreductase subunit beta: SPSE_1484.
(S)-2-Acetolactate => (R)-Acetoin. (S)-2-Acetolactate <=> (R)-Acetoin + CO2 (R02948, EC 4.1.1.5). Catalysed by acetolactate decarboxylase: SPSE_0211, budA (SPSE_2236).
3-Methyl-2-oxobutanoic acid => 2-Methylpropanoyl-CoA. 3-Methyl-2-oxobutanoic acid + CoA + NAD+ <=> 2-Methylpropanoyl-CoA + CO2 + NADH + H+ (R01210, EC 1.2.1.25). Catalysed by 2-oxoisovalerate dehydrogenase E1 component subunit alpha: SPSE_1283; 2-oxoisovalerate dehydrogenase E1 component subunit beta: SPSE_1284; dihydrolipoyl dehydrogenase: SPSE_1282, pdhD; 2-oxoisovalerate dehydrogenase E2 component (dihydrolipoyl transacylase): SPSE_1285.
2-Oxobutanoate <=> (S)-2-Aminobutanoate. (S)-2-Aminobutanoate + 2-Oxoglutarate <=> 2-Oxobutanoate + L-Glutamate (R10991, EC 2.6.1.42). Catalysed by branched-chain amino acid aminotransferase: ilvE.
(S)-3-Methyl-2-oxopentanoic acid => (S)-2-Methylbutanoyl-CoA. (S)-3-Methyl-2-oxopentanoic acid + CoA + NAD+ <=> (S)-2-Methylbutanoyl-CoA + CO2 + NADH + H+ (R03171, EC 1.2.1.25). Catalysed by 2-oxoisovalerate dehydrogenase E1 component subunit alpha: SPSE_1283; 2-oxoisovalerate dehydrogenase E1 component subunit beta: SPSE_1284; dihydrolipoyl dehydrogenase: SPSE_1282, pdhD; 2-oxoisovalerate dehydrogenase E2 component (dihydrolipoyl transacylase): SPSE_1285.
alpha-Isopropylmalate => (2R,3S)-3-Isopropylmalate. (2R,3S)-3-Isopropylmalate <=> alpha-Isopropylmalate (R10170, EC 4.2.1.33). Catalysed by 3-isopropylmalate/(R)-2-methylmalate dehydratase large subunit: leuC; 3-isopropylmalate/(R)-2-methylmalate dehydratase small subunit: leuD.
(2R,3S)-3-Isopropylmalate => 4-Methyl-2-oxopentanoate. (2R,3S)-3-Isopropylmalate + NAD+ <=> 4-Methyl-2-oxopentanoate + CO2 + NADH + H+ (R10052, EC 1.1.1.85). Catalysed by 3-isopropylmalate dehydrogenase: leuB.
4-Methyl-2-oxopentanoate <=> L-Leucine. L-Leucine + 2-Oxoglutarate <=> 4-Methyl-2-oxopentanoate + L-Glutamate (R01090, EC 2.6.1.42). Catalysed by branched-chain amino acid aminotransferase: ilvE.
4-Methyl-2-oxopentanoate => 3-Methylbutanoyl-CoA. 4-Methyl-2-oxopentanoate + CoA + NAD+ <=> 3-Methylbutanoyl-CoA + CO2 + NADH + H+ (R01651, EC 1.2.1.25). Catalysed by 2-oxoisovalerate dehydrogenase E1 component subunit alpha: SPSE_1283; 2-oxoisovalerate dehydrogenase E1 component subunit beta: SPSE_1284; dihydrolipoyl dehydrogenase: SPSE_1282, pdhD; 2-oxoisovalerate dehydrogenase E2 component (dihydrolipoyl transacylase): SPSE_1285.
2-(2'-Methylthio)ethylmalic acid <=> 3-(2'-Methylthio)ethylmalic acid (R08620, EC 4.2.1.170). Catalysed by 3-isopropylmalate/(R)-2-methylmalate dehydratase large subunit: leuC.
Links 2-Oxo-5-methylthiopentanoic acid and Homomethionine. 2-Oxo-5-methylthiopentanoic acid + L-Amino acid <=> Homomethionine + 2-Oxo acid (R08622, EC 2.6.1.-). Catalysed by branched-chain amino acid aminotransferase: ilvE.
2-(3'-Methylthio)propylmalic acid <=> 3-(3'-Methylthio)propylmalic acid (R08624, EC 4.2.1.170). Catalysed by 3-isopropylmalate/(R)-2-methylmalate dehydratase large subunit: leuC.
Links 2-Oxo-6-methylthiohexanoic acid and Dihomomethionine. 2-Oxo-6-methylthiohexanoic acid + L-Amino acid <=> Dihomomethionine + 2-Oxo acid (R08626, EC 2.6.1.-). Catalysed by branched-chain amino acid aminotransferase: ilvE.
2-(4'-Methylthio)butylmalic acid <=> 3-(4'-Methylthio)butylmalic acid (R08628, EC 4.2.1.170). Catalysed by 3-isopropylmalate/(R)-2-methylmalate dehydratase large subunit: leuC.
2-(5'-Methylthio)pentylmalic acid <=> 3-(5'-Methylthio)pentylmalic acid (R08634, EC 4.2.1.170). Catalysed by 3-isopropylmalate/(R)-2-methylmalate dehydratase large subunit: leuC.
2-(6'-Methylthio)hexylmalic acid <=> 3-(6'-Methylthio)hexylmalic acid (R08641, EC 4.2.1.170). Catalysed by 3-isopropylmalate/(R)-2-methylmalate dehydratase large subunit: leuC.
2-(7'-Methylthio)heptylmalic acid <=> 3-(7'-Methylthio)heptylmalic acid (R08645, EC 4.2.1.170). Catalysed by 3-isopropylmalate/(R)-2-methylmalate dehydratase large subunit: leuC.

This pathway is 2-Oxocarboxylic acid metabolism - Staphylococcus pseudintermedius ED99.
KEGG pathway sdt01210
Class: Pathway map

2-Oxocarboxylic acids, also called 2-oxo acids and alpha-keto acids, are the most elementary set of metabolites that includes pyruvate (2-oxopropanoate), 2-oxobutanoate, oxaloacetate (2-oxosuccinate) and 2-oxoglutarate. This diagram illustrates the architecture of chain extension and modification reaction modules for 2-oxocarboxylic acids. The chain extension module RM001 is a tricarboxylic pathway where acetyl-CoA derived carbon is used to extend the chain length by one. The chain modification modules RM002 (including RM032) and RM033, together with a reductive amination step (RC00006 or RC00036), generate basic and branched-chain amino acids, respectively. The modification module RM030 is used in the biosynthesis of glucosinolates, a class of plant secondary metabolites, for conversion to oxime followed by addition of thio-glucose moiety. Furthermore, the chain extension from 2-oxoadipate to 2-oxosuberate is followed by coenzyme B biosynthesis in methonogenic archaea.

Modules complete in this genome
Valine/isoleucine biosynthesis, pyruvate => valine / 2-oxobutanoate => isoleucine (M00019)
Citrate cycle, first carbon oxidation, oxaloacetate => 2-oxoglutarate (M00010)
Citrate cycle, second carbon oxidation, 2-oxoglutarate => oxaloacetate (M00011)
Leucine biosynthesis, 2-oxoisovalerate => 2-oxoisocaproate (M00432)
Pyruvate oxidation, pyruvate => acetyl-CoA (M00307)

Related pathways
Citrate cycle (TCA cycle); Arginine biosynthesis; Alanine, aspartate and glutamate metabolism; Glycine, serine and threonine metabolism; Cysteine and methionine metabolism; Valine, leucine and isoleucine biosynthesis; Lysine biosynthesis; Lysine degradation; Pyruvate metabolism; Propanoate metabolism; Methane metabolism
